One subsystem of Latilactobacillus_fuchuensis_ELA214068__testmultiplegenomes.RAST.fbamodel (TheMEMOLab/SalmonMicrobialGenomeAtlas_SMGA), a genome-scale metabolic model of Latilactobacillus fuchuensis: 8 reactions and 11 genes.
The model file names no subsystems; reactions are grouped by the subsystem or pathway that their identifiers have in BiGG, VMH, KEGG or MetaCyc, so a group may be only a fragment of its pathway.

1. oxaloacetate carboxy lyase pyruvate forming, EC 1.1.1.38, 1.1.1.40, 4.1.1.112
   Oxaloacetate + H+ -> CO2 + Pyruvate  (cytosol_0)
   Genes: Latilactobacillus_fuchuensis_ELA214068__testmultiplegenomes.RAST.CDS.1545 or Latilactobacillus_fuchuensis_ELA214068__testmultiplegenomes.RAST.CDS.1538 or Latilactobacillus_fuchuensis_ELA214068__testmultiplegenomes.RAST.CDS.1537

2. ATP pyruvate phosphate phosphotransferase, EC 2.7.9.1
   ATP + Phosphate + Pyruvate -> PPi + AMP + Phosphoenolpyruvate + 2 H+  (cytosol_0)
   Genes: Latilactobacillus_fuchuensis_ELA214068__testmultiplegenomes.RAST.CDS.1772

3. Acetyl-CoA:formate C-acetyltransferase, EC 2.3.1.54
   CoA + Pyruvate -> Acetyl-CoA + Formate  (cytosol_0)
   Genes: Latilactobacillus_fuchuensis_ELA214068__testmultiplegenomes.RAST.CDS.229

4. Pyruvate:oxygen 2-oxidoreductase (phosphorylating), EC 1.2.3.3
   O2 + Phosphate + Pyruvate + H+ -> CO2 + H2O2 + Acetylphosphate  (cytosol_0)
   Genes: Latilactobacillus_fuchuensis_ELA214068__testmultiplegenomes.RAST.CDS.633 or Latilactobacillus_fuchuensis_ELA214068__testmultiplegenomes.RAST.CDS.1566

5. Acetyl phosphate phosphohydrolase, EC 3.6.1.7
   H2O + Acetylphosphate -> Phosphate + Acetate + H+  (cytosol_0)
   Genes: Latilactobacillus_fuchuensis_ELA214068__testmultiplegenomes.RAST.CDS.1226

6. S malate NAD plus oxidoreductase decarboxylating, EC 1.1.1.38, 1.1.1.39
   NAD + L-Malate -> NADH + CO2 + Pyruvate  (cytosol_0)
   Genes: Latilactobacillus_fuchuensis_ELA214068__testmultiplegenomes.RAST.CDS.194

7. (S)-Malate:NADP+ oxidoreductase(oxaloacetate-decarboxylating), EC 1.1.1.40
   NADP + L-Malate -> NADPH + CO2 + Pyruvate  (cytosol_0)
   Genes: Latilactobacillus_fuchuensis_ELA214068__testmultiplegenomes.RAST.CDS.775

8. S Lactoylglutathione methylglyoxal lyase isomerizing, EC 4.4.1.5
   (R)-S-Lactoylglutathione <-> GSH + 2-Oxopropanal  (cytosol_0)
   Genes: Latilactobacillus_fuchuensis_ELA214068__testmultiplegenomes.RAST.CDS.787

Genes: Latilactobacillus_fuchuensis_ELA214068__testmultiplegenomes.RAST.CDS.1545, Latilactobacillus_fuchuensis_ELA214068__testmultiplegenomes.RAST.CDS.1538, Latilactobacillus_fuchuensis_ELA214068__testmultiplegenomes.RAST.CDS.1537, Latilactobacillus_fuchuensis_ELA214068__testmultiplegenomes.RAST.CDS.1772, Latilactobacillus_fuchuensis_ELA214068__testmultiplegenomes.RAST.CDS.194, Latilactobacillus_fuchuensis_ELA214068__testmultiplegenomes.RAST.CDS.775, Latilactobacillus_fuchuensis_ELA214068__testmultiplegenomes.RAST.CDS.229, Latilactobacillus_fuchuensis_ELA214068__testmultiplegenomes.RAST.CDS.787, Latilactobacillus_fuchuensis_ELA214068__testmultiplegenomes.RAST.CDS.633, Latilactobacillus_fuchuensis_ELA214068__testmultiplegenomes.RAST.CDS.1566, Latilactobacillus_fuchuensis_ELA214068__testmultiplegenomes.RAST.CDS.1226

Subsystem: Pyruvate metabolism